Reactions with no subsystem in an organism or community that the file does not name
Subsystem of GCF_964249895.1 (pascalaldo/bigg_models_data), a genome-scale metabolic model of an organism or community that the file does not name. It holds 187 reactions and 7 genes.

reaction | equation | compartment | EC | gene rule | PMID
AMP deaminase | AMP + H2O -> IMP + Ammonia | cytosol | - | CLOINNGCF_964249895_15940 | -
CTP synthase (NH3) | ATP + Ammonia + UTP -> ADP + CTP + H+ + Phosphate | cytosol | - | CLOINNGCF_964249895_00285 | -
Biomass reaction | 0.000223 10-Formyltetrahydrofolate + 0.513689 L-Alanine + 0.000223 S-Adenosyl-L-methionine + 0.295792 L-Arginine + 0.241055 L-Asparagine + 0.241055 L-Aspartate + 54.1248 ATP + 0.005205 Calcium + 0.005205 Chloride + 0.000576 CoA + 0.0001 Co2+ + 0.133508 CTP + 0.000709 Copper + 0.09158 L-Cysteine + 0.026166 DATP + 0.027017 DCTP + 0.027017 DGTP + 0.026166 DTTP + 0.000223 FAD + 0.006715 Fe2+ + 0.007808 Iron (Fe3+) + 0.26316 L-Glutamine + 0.26316 L-Glutamate + 0.612638 Glycine + 0.215096 GTP + 48.6015 H2O + 0.094738 L-Histidine + 0.290529 L-Isoleucine + 0.195193 Potassium + 0.450531 L-Leucine + 0.343161 L-Lysine + 0.153686 L-Methionine + 0.008675 Magnesium + 0.000223 5,10-Methylenetetrahydrofolate + 0.000691 Manganese + 0.0001 Menaquinol 8 + 0.001831 NAD+ + 0.000447 NADP+ + 0.185265 L-Phenylalanine + 0.221055 L-Proline + 0.000223 Pyridoxal 5'-phosphate + 0.000223 Riboflavin C17H20N4O6 + 0.215792 L-Serine + 0.004338 Sulfate + 0.000223 5,6,7,8-Tetrahydrofolate + 0.000223 Thiamine diphosphate + 0.253687 L-Threonine + 0.056843 L-Tryptophan + 0.137896 L-Tyrosine + 0.1 Undecaprenyl-diphospho-N-acetylmuramoyl-(N-acetylglucosamine)-L-ala-D-glu-meso-2,6-diaminopimeloyl-D-ala-D-ala + 0.144104 UTP + 0.423162 L-Valine + 0.000341 Zinc -> 53.95 ADP + 53.95 H+ + 53.9457 Phosphate + 0.773903 Diphosphate | cytosol | - | - | -
1 4 dihydroxy 2 naphthoate octaprenyltransferase | 1,4-Dihydroxy-2-naphthoate + NAD+ + All-trans-Octaprenyl diphosphate -> 2-Demethylmenaquinone 8 + CO2 + NADH + Diphosphate | cytosol | - | - | -
Aldose 1 epimerase | D-Galactose <-> Alpha D galactose | cytosol | - | - | -
Galactokinase | Alpha D galactose + ATP -> ADP + Alpha-D-Galactose 1-phosphate + H+ | cytosol | - | CLOINNGCF_964249895_14740 | -
Glutamine synthetase | ATP + L-Glutamate + Ammonia -> ADP + L-Glutamine + Phosphate | cytosol | - | CLOINNGCF_964249895_01225 | -
Carboxylic acid dissociation | H+ + Bicarbonate <-> Carbonic acid | cytosol | - | none (spontaneous) | -
Hydroxymethylbilane synthase | H2O + 4 Porphobilinogen -> 4 H+ + Hydroxymethylbilane + 4 Ammonia | cytosol | - | - | -
NADH oxidase | H+ + NADH + O2 -> Hydrogen peroxide + NAD+ | cytosol | 1.6.3.1, 1.6.3.3 | CLOINNGCF_964249895_11590 and CLOINNGCF_964249895_11595 | -
EX_2ameph_e | 2-Aminoethylphosphonate <-> | extracellular space | - | - | -
2  Hydroxymethyl phenol exchange | 2 Hydroxymethyl phenol <-> | extracellular space | - | - | -
2 Phosphoglycolate exchange | 2-Phosphoglycolate <-> | extracellular space | - | - | -
4-Aminobutanoate exchange | 4-Aminobutanoate <-> | extracellular space | - | - | -
4-Amino-5-hydroxymethyl-2-methylpyrimidin e exchange | 4-Amino-5-hydroxymethyl-2-methylpyrimidine <-> | extracellular space | - | - | -
4-Hydroxy-benzyl alcohol exchange | 4-Hydroxy-benzyl alcohol <-> | extracellular space | - | - | -
L-alanine-L-glutamate exchange | L-alanine-L-glutamate <-> | extracellular space | - | - | -
R  3 Hydroxy 4Z decenic acid exchange | 3 Hydroxy 4Z decenic acid <-> | extracellular space | - | - | -
R  3 Hydroxydodecanoic acid exchange | 3 Hydroxydodecanoic acid <-> | extracellular space | - | - | -
Acetoacetate exchange | Acetoacetate <-> | extracellular space | - | - | -
Acetaldehyde exchange | Acetaldehyde <-> | extracellular space | - | - | -
N-Acetyl-D-glucosamine exchange | N-Acetyl-D-glucosamine <-> | extracellular space | - | - | -
N-Acetyl-D-mannosamine exchange | N-Acetyl-D-mannosamine <-> | extracellular space | - | - | -
EX actn R LPAREN e RPAREN | R Acetoin <-> | extracellular space | - | - | -
Adenine exchange | Adenine <-> | extracellular space | - | - | -
Ala L asp L exchange | Ala L asp L <-> | extracellular space | - | - | -
Ala L glu L exchange | Ala L glu L <-> | extracellular space | - | - | -
EX_ala_L_thr__L_e | Ala-L-Thr-L <-> | extracellular space | - | - | -
D-Alanine exchange | D-Alanine <-> | extracellular space | - | - | -
L-Alanine exchange | L-Alanine <-> | extracellular space | - | - | -
Ala-gln exchange | Ala-Gln <-> | extracellular space | - | - | -
Ala-His exchange | Ala-His <-> | extracellular space | - | - | -
Ala-leu exchange | Ala-Leu <-> | extracellular space | - | - | -
D-Alanyl-D-alanine exchange | D-Alanyl-D-alanine <-> | extracellular space | - | - | -
L-alanylglycine exchange | L-alanylglycine <-> | extracellular space | - | - | -
N-Acetyl-D-glucosamine(anhydrous)N-Acetylmuramic acid exchange | N-Acetyl-D-glucosamine(anhydrous)N-Acetylmuramic acid <-> | extracellular space | - | - | -
L-Arabinose exchange | L-Arabinose <-> | extracellular space | - | - | -
Arbutin exchange | Arbutin <-> | extracellular space | - | - | -
L-Arginine exchange | L-Arginine <-> | extracellular space | - | - | -
L-Ascorbate exchange | L-Ascorbate <-> | extracellular space | - | - | -
L-Asparagine exchange | L-Asparagine <-> | extracellular space | - | - | -
D-Aspartate exchange | D-Aspartate <-> | extracellular space | - | - | -
L-Aspartate exchange | L-Aspartate <-> | extracellular space | - | - | -
Beta alanyl L alanine exchange | Beta alanylL alanine <-> | extracellular space | - | - | -
Beta alanyl beta alanine exchange | Beta alanyl beta alanine <-> | extracellular space | - | - | -
Beta alanyl L glycine exchange | Beta alanylL glycine <-> | extracellular space | - | - | -
Beta alanyl L leucine exchange | Beta alanylL leucine <-> | extracellular space | - | - | -
Beta Alaninamide exchange | Beta Alaninamide <-> | extracellular space | - | - | -
Biotin exchange | Biotin <-> | extracellular space | - | - | -
Benzoate exchange | Benzoate <-> | extracellular space | - | - | -
Calcium exchange | Calcium <-> | extracellular space | 3.6.3.8 | - | -
Exchange reaction for carnosine | L-Carnosine <-> | extracellular space | - | - | -
Cellobiose exchange | Cellobiose <-> | extracellular space | - | - | -
Cys-Gly exchange | Cys Gly <-> | extracellular space | - | - | -
Choline exchange | Choline <-> | extracellular space | - | - | -
EX chols LPAREN e RPAREN | Choline sulfate <-> | extracellular space | - | - | -
Citrate exchange | Citrate <-> | extracellular space | - | - | -
Chloride exchange | Chloride <-> | extracellular space | - | - | -
CO2 exchange | CO2 <-> | extracellular space | - | - | -
EX co LPAREN e RPAREN | Carbon monoxide <-> | extracellular space | - | - | -
EX coa LPAREN e RPAREN | CoA <-> | extracellular space | - | - | -
Co2+ exchange | Co2+ <-> | extracellular space | - | - | -
Cu2+ exchange | Copper <-> | extracellular space | - | - | -
L-Cysteine exchange | L-Cysteine <-> | extracellular space | - | - | -
EX_d23hb_e | 2,3-dihydroxybenzoate <-> | extracellular space | - | - | -
EX_dachi_e | Diacetylchitobiose <-> | extracellular space | - | - | -
Deoxy D Ribose exchange | Deoxyribose <-> | extracellular space | - | - | -
Exchange of Flavin adenine dinucleotide oxidized | FAD <-> | extracellular space | - | - | -
Fe2+ exchange | Fe2+ <-> | extracellular space | - | - | -
Fe3+ exchange | Iron (Fe3+) <-> | extracellular space | - | - | -
Ferrypyoverdine  P putida KT2440 specific  exchange | Ferrypyoverdine P putida KT2440 specific <-> | extracellular space | - | - | -
FMN exchange | FMN C17H19N4O9P <-> | extracellular space | - | - | -
EX fol LPAREN e RPAREN | Folate <-> | extracellular space | - | - | -
D-Fructose exchange | D-Fructose <-> | extracellular space | - | - | -
EX_fuc_e | L-fuculose <-> | extracellular space | - | - | -
Beta D-Galactose exchange | Beta D-Galactose <-> | extracellular space | - | - | -
D-Galactose exchange | D-Galactose <-> | extracellular space | - | - | -
D Galactosamine exchange | D Galactosamine C6H13NO5 <-> | extracellular space | - | - | -
Galactitol exchange | Galactitol <-> | extracellular space | - | - | -
D-Glucosamine exchange | D-Glucosamine <-> | extracellular space | - | - | -
D-Glucose exchange | D-Glucose <-> | extracellular space | - | - | -
EX_glc__aD_e | Alpha D-glucose <-> | extracellular space | - | - | -
L-Glutamine exchange | L-Glutamine <-> | extracellular space | - | - | -
L-Glutamate exchange | L-Glutamate <-> | extracellular space | - | - | -
Gly asn L exchange | Gly asn L <-> | extracellular space | - | - | -
Gly asp L exchange | Gly asp L <-> | extracellular space | - | - | -
Gly-cys exchange | Gly-Cys <-> | extracellular space | - | - | -
Glycine exchange | Glycine <-> | extracellular space | - | - | -
EX_gly_gln_e | Gly-Gln <-> | extracellular space | - | - | -
Gly glu L exchange | Gly glu L <-> | extracellular space | - | - | -
EX_gly_leu_e | Gly-Leu <-> | extracellular space | - | - | -
Gly-met exchange | Gly-Met <-> | extracellular space | - | - | -
Gly-Phe exchange | Gly-Phe <-> | extracellular space | - | - | -
Gly pro L exchange | Gly pro L C7H12N2O3 <-> | extracellular space | - | - | -
Gly-tyr exchange | Gly-Tyr <-> | extracellular space | - | - | -
Glycine betaine exchange | Glycine betaine <-> | extracellular space | - | - | -
Glycerol 3-phosphate exchange | Glycerol 3-phosphate <-> | extracellular space | - | - | -
Glycolate exchange | Glycolate <-> | extracellular space | - | - | -
EX_glyglygln_e | Glycine-glycine-glutamine tripeptide <-> | extracellular space | - | - | -
Reduced glutathione exchange | Reduced glutathione <-> | extracellular space | - | - | -
Guanine exchange | Guanine <-> | extracellular space | - | - | -
Hydrogen peroxide exchange | Hydrogen peroxide <-> | extracellular space | - | - | -
H2O exchange | H2O <-> | extracellular space | - | - | -
Hydrogen sulfide exchange | Hydrogen sulfide <-> | extracellular space | - | - | -
H+ exchange | H+ <-> | extracellular space | - | - | -
EX_ham_e | Hydroxylamine <-> | extracellular space | - | - | -
L-Histidine exchange | L-Histidine <-> | extracellular space | - | - | -
Hydroquinone exchange | Hydroquinone <-> | extracellular space | - | - | -
Hypoxanthine exchange | Hypoxanthine <-> | extracellular space | - | - | -
L-Isoleucine exchange | L-Isoleucine <-> | extracellular space | - | - | -
Myo-Inositol exchange | Myo-Inositol <-> | extracellular space | - | - | -
EX_istfrnA_e | Iron bound extracellular staphyloferrin A <-> | extracellular space | - | - | -
EX_istfrnB_e | Iron bound extracellular staphyloferrin B <-> | extracellular space | - | - | -
K+ exchange | Potassium <-> | extracellular space | - | - | -
L-Lactate exchange | L-Lactate <-> | extracellular space | - | - | -
Lactose exchange | Lactose <-> | extracellular space | - | - | -
L-Leucine exchange | L-Leucine <-> | extracellular space | - | - | -
L-Lysine exchange | L-Lysine <-> | extracellular space | - | - | -
EX_lysglugly_e | Lysine-glutamine-glycine tripeptide <-> | extracellular space | - | - | -
Alpha Methyl D glucoside exchange | Alpha Methyl D glucoside <-> | extracellular space | - | - | -
L-Malate exchange | L-Malate <-> | extracellular space | - | - | -
Maltose exchange | Maltose <-> | extracellular space | - | - | -
EX malthp LPAREN e RPAREN | Maltoheptaose <-> | extracellular space | - | - | -
Maltohexaose exchange | Maltohexaose <-> | extracellular space | - | - | -
Maltotriose exchange | Maltotriose <-> | extracellular space | - | - | -
D-Mannose exchange | D-Mannose <-> | extracellular space | - | - | -
2(alpha-D-Mannosyl)-D-glycerate exchange | 2(alpha-D-Mannosyl)-D-glycerate <-> | extracellular space | - | - | -
Beta Methylglucoside exchange | Beta Methylglucoside <-> | extracellular space | - | - | -
Methanol exchange | Methanol <-> | extracellular space | - | - | -
Met L ala L exchange | Met L ala L C8H16N2O3S <-> | extracellular space | - | - | -
D-Methionine exchange | D-Methionine <-> | extracellular space | - | - | -
L-Methionine exchange | L-Methionine <-> | extracellular space | - | - | -
L Methionine S oxide exchange | L Methionine S oxide <-> | extracellular space | - | - | -
L-methionine-R-sulfoxide exchange | L-methionine-R-sulfoxide <-> | extracellular space | - | - | -
L-Methionine S-oxide exchange | L-Methionine Sulfoxide <-> | extracellular space | - | - | -
Mg exchange | Magnesium <-> | extracellular space | - | - | -
Mn2+ exchange | Manganese <-> | extracellular space | - | - | -
D-Mannitol exchange | D-Mannitol <-> | extracellular space | - | - | -
Methanesulfonate exchange | Methanesulfonate <-> | extracellular space | - | - | -
(2R,4S)-2-methyl-2,3,3,4-tetrahydroxytetrahydrofuran exchange | (2R,4S)-2-methyl-2,3,3,4-tetrahydroxytetrahydrofuran <-> | extracellular space | - | - | -
Ammonia exchange | Ammonium <-> | extracellular space | - | - | -
Nitrate exchange | Nitrate <-> | extracellular space | - | - | -
O2 exchange | O2 <-> | extracellular space | - | - | -
L-Phenylalanine exchange | L-Phenylalanine <-> | extracellular space | - | - | -
Protoheme exchange | Protoheme <-> | extracellular space | - | - | -
Phosphate exchange | Phosphate <-> | extracellular space | - | - | -
Propanoyl phosphate exchange | Propanoyl phosphate <-> | extracellular space | - | - | -
EX_ppat_e | Phosphonate <-> | extracellular space | - | - | -
L-Proline exchange | L-Proline <-> | extracellular space | - | - | -
L-Prolinylglycine exchange | L-Prolinylglycine <-> | extracellular space | - | - | -
EX_prohisglu_e | Proline-histidine-glutamine tripeptide <-> | extracellular space | - | - | -
Putrescine exchange | Putrescine <-> | extracellular space | - | - | -
Pyoverdine  P putida specific  exchange | Pyoverdine P putida specific <-> | extracellular space | - | - | -
Raffinose exchange | Raffinose <-> | extracellular space | - | - | -
D-Ribose exchange | D-Ribose <-> | extracellular space | - | - | -
Riboflavin exchange | Riboflavin C17H20N4O6 <-> | extracellular space | - | - | -
EX s LPAREN e RPAREN | Sulfur <-> | extracellular space | - | - | -
Salicin exchange | Salicin <-> | extracellular space | - | - | -
D-Sorbitol exchange | D-Sorbitol <-> | extracellular space | - | - | -
Selenate exchange | Selenate <-> | extracellular space | - | - | -
D-Serine exchange | D-Serine <-> | extracellular space | - | - | -
L-Serine exchange | L-Serine <-> | extracellular space | - | - | -
EX_serglugly_e | Serine-glutamine-glycine tripeptide <-> | extracellular space | - | - | -
Selenite exchange | Selenite <-> | extracellular space | - | - | -
Sulfate exchange | Sulfate <-> | extracellular space | - | - | -
Spermidine exchange | Spermidine <-> | extracellular space | - | - | -
EX_stfrnA_e | Staphyloferrin A <-> | extracellular space | - | - | -
EX_stfrnB_e | Staphyloferrin B <-> | extracellular space | - | - | -
Sucrose exchange | Sucrose <-> | extracellular space | - | - | -
Sulfoacetate exchange | Sulfoacetate <-> | extracellular space | - | - | -
EX_tgt_e | Tagatose <-> | extracellular space | - | - | -
Thiamin exchange | Thiamin <-> | extracellular space | - | - | -
L-Threonine exchange | L-Threonine <-> | extracellular space | - | - | -
Thymine exchange | Thymine <-> | extracellular space | - | - | -
EX_tmam_e | Trimethylamine <-> | extracellular space | - | - | -
Trehalose exchange | Trehalose <-> | extracellular space | - | - | -
L-Tryptophan exchange | L-Tryptophan <-> | extracellular space | - | - | -
L-Tyrosine exchange | L-Tyrosine <-> | extracellular space | - | - | -
Uracil exchange | Uracil <-> | extracellular space | - | - | -
Urea exchange | Urea <-> | extracellular space | - | - | -
L-Valine exchange | L-Valine <-> | extracellular space | - | - | -
Xanthine exchange | Xanthine <-> | extracellular space | - | - | -
D-Xylose exchange | D-Xylose <-> | extracellular space | - | - | -
Zinc exchange | Zinc <-> | extracellular space | - | - | -
2-aceto-2-hydroxybutanoate synthase | 2-(alpha-Hydroxyethyl)thiamine diphosphate + 2-Oxobutanoate -> (S)-2-Aceto-2-hydroxybutanoate + H+ + Thiamine diphosphate | cytosol | - | CLOINNGCF_964249895_12335 | -
Pyruvate acetaldehydetransferase (decarboxylating) | 2 H+ + Pyruvate + Thiamine diphosphate -> 2-(alpha-Hydroxyethyl)thiamine diphosphate + CO2 | cytosol | - | CLOINNGCF_964249895_12335 | -
Acetolactate synthase | 2-(alpha-Hydroxyethyl)thiamine diphosphate + Pyruvate -> (S)-2-Acetolactate + H+ + Thiamine diphosphate | cytosol | - | CLOINNGCF_964249895_12335 | -